De Novo Triacylglycerol Biosynthesis TG(i-21:0/a-15:0/i-24:0) (SMP0041142, PW042046)

Organism: Homo sapiens
Category: Metabolite Pathway / Metabolic

Description:
A triglyceride (TG, triacylglycerol, TAG, or triacylglyceride) is an ester derived from glycerol and three fatty acids. Triglycerides are the main constituents of body fat in humans and other animals, as well as vegetable fat. They are also present in the blood to enable the bidirectional transference of adipose fat and blood glucose from the liver, and are a major component of human skin oils. (Wikipedia) De novo biosynthesis of triglycerides is also known as the phosphatidic acid pathway, and it is mainly associated with the liver and adipose tissue. All membrane-localized enzymes are coloured dark green in the image. First, dihydroxyacetone phosphate (or glycerone phosphate) from glycolysis is used by the cytosolic enzyme glycerol-3-phosphate dehydrogenase [NAD(+)] to synthesize sn-glycerol 3-phosphate. Second, the mitochondrial outer membrane enzyme glycerol-3-phosphate acyltransferase esterifies an acyl-group to the sn-1 position of sn-glycerol 3-phosphate to form 1-acyl-sn-glycerol 3-phosphate (lysophosphatidic acid or LPA). The next three steps are localized to the endoplasmic reticulum membrane. The enzyme 1-acyl-sn-glycerol-3-phosphate acyltransferase converts LPA into phosphatidic acid (1,2-diacyl-sn-glycerol 3-phosphate) by esterifying an acyl-group to the sn-2 position of the glycerol backbone. Next, magnesium-dependent phosphatidate phosphatase catalyzes the conversion of phosphatidic acid into diacylglycerol. Last, the enzyme diacylglycerol O-acyltransferase synthesizes triacylglycerol from diacylglycerol and a fatty acyl-CoA.

Proteins:
Glycerol-3-phosphate acyltransferase 1, mitochondrial (GPAM, Q9HCL2); Glycerol-3-phosphate dehydrogenase [NAD(+)], cytoplasmic (GPD1, P21695); 1-acyl-sn-glycerol-3-phosphate acyltransferase alpha (AGPAT1, Q99943); Diacylglycerol O-acyltransferase 1 (DGAT1, O75907); Phosphatidate phosphatase LPIN1 (LPIN1, Q14693)

Metabolites:
Anteisopentadecanoyl-CoA; Coenzyme A; DG(i-21:0/a-15:0/0:0); Dihydroxyacetone phosphate; Glycerol 3-phosphate; Hydrogen Ion; Isoheneicosanoyl-CoA; Isotetracosanoyl-CoA; LPA(i-21:0/0:0); NAD; NADH; PA(i-21:0/a-15:0); Phosphate; TG(i-21:0/a-15:0/i-24:0); Water

Reactions and transport:
1. NADH + Dihydroxyacetone phosphate + Hydrogen Ion => NAD + Glycerol 3-phosphate; catalysed by Glycerol-3-phosphate dehydrogenase [NAD(+)], cytoplasmic (GPD1)
2. Isoheneicosanoyl-CoA + Glycerol 3-phosphate => Coenzyme A + LPA(i-21:0/0:0); catalysed by Glycerol-3-phosphate acyltransferase 1, mitochondrial (GPAM)
3. Anteisopentadecanoyl-CoA + LPA(i-21:0/0:0) => Coenzyme A + PA(i-21:0/a-15:0); catalysed by 1-acyl-sn-glycerol-3-phosphate acyltransferase alpha (AGPAT1)
4. Water + PA(i-21:0/a-15:0) => DG(i-21:0/a-15:0/0:0) + Phosphate; catalysed by Phosphatidate phosphatase LPIN1 (LPIN1)
5. Isotetracosanoyl-CoA + DG(i-21:0/a-15:0/0:0) => Coenzyme A + TG(i-21:0/a-15:0/i-24:0); catalysed by Diacylglycerol O-acyltransferase 1 (DGAT1)

Linked pathways:
Glycolysis via Dihydroxyacetone phosphate

References:
PMID 18238778, PMID 21873652, PMID 16214399, PMID 8944226, PMID 24549054, PMID 7772607, PMID 14702039, PMID 17974005